A KEGG organism pathway
Organism: Amycolatopsis nalaikhensis (Prokaryotes > Bacteria > Actinomycetota > Amycolatopsis)
Derived from the reference map by orthology, which does not show that the pathway is active here.
Only part of this genome's gene assignments is listed here.

Reaction sequence 1 (genes listed for only part of it):
Step 1: UDP <=> dUDP. Reaction R02018.
Step 2: dUDP <=> dUTP. ATP + dUDP <=> ADP + dUTP (R02331, EC 2.7.4.6). Catalysed by nucleoside-diphosphate kinase: ndk (QP939_29680).
Step 3: dUTP => dUMP. dUTP + H2O <=> dUMP + Diphosphate (R02100, EC 3.6.1.23). Catalysed by dUTP diphosphatase: dut (QP939_49325).
Step 4: dUMP => dTMP. 5,10-Methylenetetrahydrofolate + dUMP + NADPH + H+ <=> Tetrahydrofolate + dTMP + NADP+ (R06613, EC 2.1.1.148). Catalysed by thymidylate synthase (FAD): thyX (QP939_31055).
Step 5: dTMP => dTDP. ATP + dTMP <=> ADP + dTDP (R02094, EC 2.7.4.9). Catalysed by dTMP kinase: QP939_04010, QP939_16845, QP939_22590.
Step 6: dTDP <=> dTTP. ATP + dTDP <=> ADP + dTTP (R02093, EC 2.7.4.6). Catalysed by nucleoside-diphosphate kinase: ndk.

Reaction sequence 2 (genes listed for only part of it):
Step 1: IMP => Xanthosine 5'-phosphate. Reaction R01130.
Step 2: Xanthosine 5'-phosphate => GMP. ATP + Xanthosine 5'-phosphate + Ammonia <=> AMP + Diphosphate + GMP (R01230, EC 6.3.5.2). Catalysed by GMP synthase (glutamine-hydrolysing): guaA (QP939_08700). Alternatively: ATP + Xanthosine 5'-phosphate + L-Glutamine + H2O <=> AMP + Diphosphate + GMP + L-Glutamate (R01231, EC 6.3.5.2). Catalysed by GMP synthase (glutamine-hydrolysing): guaA.
Step 3: GMP <=> GDP. ATP + GMP <=> ADP + GDP (R00332, EC 2.7.4.8). Catalysed by guanylate kinase: gmk (QP939_48595).
Step 4: GDP <=> GTP. ATP + GDP <=> ADP + GTP (R00330, EC 2.7.4.6). Catalysed by nucleoside-diphosphate kinase: ndk.

Reaction sequence 3 (genes listed for only part of it):
Step 1: UMP <=> UDP. Reaction R00158.
Step 2: UDP <=> UTP. ATP + UDP <=> ADP + UTP (R00156, EC 2.7.4.6). Catalysed by nucleoside-diphosphate kinase: ndk.
Step 3: UTP => CTP. ATP + UTP + Ammonia <=> ADP + Orthophosphate + CTP (R00571, EC 6.3.4.2). Catalysed by CTP synthase: QP939_32710. Alternatively: ATP + UTP + L-Glutamine + H2O <=> ADP + Orthophosphate + CTP + L-Glutamate (R00573, EC 6.3.4.2). Catalysed by CTP synthase: QP939_32710.
Step 4: CTP <=> CDP. ATP + CDP <=> ADP + CTP (R00570, EC 2.7.4.6). Catalysed by nucleoside-diphosphate kinase: ndk.

Reaction sequence 4 (genes listed for only part of it):
Step 1: ADP => dADP. Reaction R02017.
Step 2: dADP <=> dATP. ATP + dADP <=> ADP + dATP (R01137, EC 2.7.4.6). Catalysed by nucleoside-diphosphate kinase: ndk.
Step 3: New starting compound: GDP => dGDP. Reaction R02019.
Step 4: dGDP <=> dGTP. ATP + dGDP <=> ADP + dGTP (R01857, EC 2.7.4.6). Catalysed by nucleoside-diphosphate kinase: ndk.
Step 5: New starting compound: CDP => dCDP. Reaction R02024.
Step 6: dCDP <=> dCTP. ATP + dCDP <=> ADP + dCTP (R02326, EC 2.7.4.6). Catalysed by nucleoside-diphosphate kinase: ndk.
Step 7: New starting compound: UDP <=> dUDP. Reaction R02018.
Step 8: dUDP <=> dUTP. Reaction R02331 (ndk), as in step 2 of reaction sequence 1.

Reaction sequence 5 (genes listed for only part of it):
Step 1: IMP => N6-(1,2-Dicarboxyethyl)-AMP. Reaction R01135.
Step 2: N6-(1,2-Dicarboxyethyl)-AMP => AMP. N6-(1,2-Dicarboxyethyl)-AMP <=> Fumarate + AMP (R01083, EC 4.3.2.2). Catalysed by adenylosuccinate lyase: purB (QP939_15315).
Step 3: AMP <=> ADP. Reaction R00127 or R00333.
Step 4: ADP <=> ATP. ATP + NDP <=> ADP + Nucleoside triphosphate (R00331, EC 2.7.4.6). Catalysed by nucleoside-diphosphate kinase: ndk.

Further reactions:
  Adenosine => Inosine. Adenosine + H2O <=> Inosine + Ammonia (R01560, EC 3.5.4.4). Catalysed by adenosine deaminase: add (QP939_31615); purine-nucleoside/S-methyl-5'-thioadenosine phosphorylase / adenosine deaminase: pgeF (QP939_31400).
  Inosine <=> Hypoxanthine. Inosine + Orthophosphate <=> Hypoxanthine + alpha-D-Ribose 1-phosphate (R01863, EC 2.4.2.1). Catalysed by purine-nucleoside/S-methyl-5'-thioadenosine phosphorylase / adenosine deaminase: pgeF.
  Hypoxanthine => Xanthine. Hypoxanthine + NAD+ + H2O <=> Xanthine + NADH + H+ (R01768, EC 1.17.1.4). Catalysed by xanthine dehydrogenase YagR molybdenum-binding subunit: QP939_31815; xanthine dehydrogenase YagS FAD-binding subunit: QP939_31820.
  Guanosine <=> Guanine. Guanosine + Orthophosphate <=> Guanine + alpha-D-Ribose 1-phosphate (R02147, EC 2.4.2.1). Catalysed by purine-nucleoside/S-methyl-5'-thioadenosine phosphorylase / adenosine deaminase: pgeF.
  Hypoxanthine => IMP. IMP + Diphosphate <=> Hypoxanthine + 5-Phospho-alpha-D-ribose 1-diphosphate (R01132, EC 2.4.2.8). Catalysed by hypoxanthine phosphoribosyltransferase: hpt (QP939_17020).
  Guanine => GMP. GMP + Diphosphate <=> Guanine + 5-Phospho-alpha-D-ribose 1-diphosphate (R01229, EC 2.4.2.8). Catalysed by hypoxanthine phosphoribosyltransferase: hpt.
  dGMP <=> dGDP. ATP + dGMP <=> ADP + dGDP (R02090, EC 2.7.4.8). Catalysed by guanylate kinase: gmk.
  Uracil => UMP. UMP + Diphosphate <=> Uracil + 5-Phospho-alpha-D-ribose 1-diphosphate (R00966, EC 2.4.2.9). Catalysed by uracil phosphoribosyltransferase: upp (QP939_08135); pyrimidine operon attenuation protein / uracil phosphoribosyltransferase: pyrR (QP939_48635).
  CMP <=> CDP. ATP + CMP <=> ADP + CDP (R00512, EC 2.7.4.25). Catalysed by CMP/dCMP kinase: cmk (QP939_32790).
  dUMP => dUDP. ATP + dUMP <=> ADP + dUDP (R02098, EC 2.7.4.9). Catalysed by dTMP kinase: QP939_04010, QP939_16845, QP939_22590.
  Deoxyuridine => dUMP. ATP + Deoxyuridine <=> ADP + dUMP (R02099, EC 2.7.1.21). Catalysed by thymidine kinase: QP939_39890.
  dCMP <=> dCDP. ATP + dCMP <=> ADP + dCDP (R01665, EC 2.7.4.25). Catalysed by CMP/dCMP kinase: cmk.
  dCTP => dUTP. dCTP + H2O <=> dUTP + Ammonia (R02325, EC 3.5.4.13). Catalysed by dCTP deaminase: dcd (QP939_29410).
  Thymidine => dTMP. ATP + Thymidine <=> ADP + dTMP (R01567, EC 2.7.1.21). Catalysed by thymidine kinase: QP939_39890.
  Adenosine <=> Adenine. Adenosine + Orthophosphate <=> Adenine + alpha-D-Ribose 1-phosphate (R01561, EC 2.4.2.1). Catalysed by purine-nucleoside/S-methyl-5'-thioadenosine phosphorylase / adenosine deaminase: pgeF.
  Xanthine => Xanthosine 5'-phosphate. Xanthosine 5'-phosphate + Diphosphate <=> Xanthine + 5-Phospho-alpha-D-ribose 1-diphosphate (R02142, EC 2.4.2.8). Catalysed by hypoxanthine phosphoribosyltransferase: hpt.
  XTP => Xanthosine 5'-phosphate. XTP + H2O <=> Xanthosine 5'-phosphate + Diphosphate (R02720, EC 3.6.1.66). Catalysed by XTP/dITP diphosphohydrolase: rdgB (QP939_24120).
  dIDP <=> dITP. ATP + dIDP <=> ADP + dITP (R03530, EC 2.7.4.6). Catalysed by nucleoside-diphosphate kinase: ndk.
  dITP => 2'-Deoxyinosine 5'-phosphate. dITP + H2O <=> 2'-Deoxyinosine 5'-phosphate + Diphosphate (R03531, EC 3.6.1.66). Catalysed by XTP/dITP diphosphohydrolase: rdgB.
  IDP <=> ITP. ATP + IDP <=> ADP + ITP (R00722, EC 2.7.4.6). Catalysed by nucleoside-diphosphate kinase: ndk.
  Deoxyadenosine => Deoxyinosine. Deoxyadenosine + H2O <=> Deoxyinosine + Ammonia (R02556, EC 3.5.4.4). Catalysed by adenosine deaminase: add.

Name of this pathway: Nucleotide metabolism - Amycolatopsis nalaikhensis
KEGG pathway anw01232
Class: Pathway map

Modules complete in this genome:
  Pyrimidine deoxyribonucleotide biosynthesis, UDP => dTTP (M00938)
